One subsystem of AGORA2 Escherichia coli MP021552 11, a genome-scale metabolic model of Escherichia coli MP021552 11, version 2.01: 204 reactions and 72 genes (part 2 of 2).

- Glycerol 3-phosphate + proton + fa1coa,Iso-C14:0 CoA Isotetradecanoyl-CoA -> 1-isotetradecanoyl-sn-glycerol 3-phosphate (12-methyl-tridecanoyl, iso-C14) + Coenzyme A in the cytosol. isotetradecanoyl-glycerol-3-phosphate O-acyltransferase (EC 2.3.1.15), encoded by (WP_001272796.1 or ECMP02155211_RS23785) or (ECMP02155211_RS19055 and ECMP02155211_RS08065).
- 1-isotetradecanoyl-sn-glycerol 3-phosphate (12-methyl-tridecanoyl, iso-C14) + fa1coa,Iso-C14:0 CoA Isotetradecanoyl-CoA -> Coenzyme A + proton + 1,2-diisotetradecanoyl-sn-glycerol 3-phosphate (12-methyl-tridecanoyl, iso-C14) in the cytosol. isotetradecanoyl-1-acylglycerol-3-phosphate O-acyltransferase (EC 2.3.1.51), encoded by WP_000965712.1 or ECMP02155211_RS18770.
- CTP + proton + 1,2-diisotetradecanoyl-sn-glycerol 3-phosphate (12-methyl-tridecanoyl, iso-C14) -> CDP-1,2-diisotetradecanoylglycerol (12-methyl-tridecanoyl, iso-C14) + Diphosphate in the cytosol. isotetradecanoyl-phosphatidate cytidylyltransferase (EC 2.7.7.41), encoded by ECMP02155211_RS03110 or WP_000922446.1 or ECMP02155211_RS09865.
- CDP-1,2-diisotetradecanoylglycerol (12-methyl-tridecanoyl, iso-C14) + Glycerol 3-phosphate -> CMP + proton + Phosphatidylglycerophosphate (12-methyltridecanoyl, iso-C14) in the cytosol. isotetradecanoyl-CDPdiacylglycerolsn-glycerol-3-phosphate 3-phosphatidyltransferase (EC 2.7.8.5), encoded by ECMP02155211_RS13180 or WP_001160187.1 or ECMP02155211_RS09860.
- Water + Phosphatidylglycerophosphate (12-methyltridecanoyl, iso-C14) -> Phosphatidylglycerol (12-methyltridecanoyl, iso-C14) + hydrogenphosphate in the cytosol. isotetradecanoyl-Phosphatidylglycerophosphate phosphohydrolase (EC 3.1.3.27), encoded by (ECMP02155211_RS04210 or WP_000154044.1) or (ECMP02155211_RS09350 or WP_001256538.1).
- CDP-1,2-diisotetradecanoylglycerol (12-methyl-tridecanoyl, iso-C14) + L-serine -> CMP + proton + Phosphatidylserine (12-methyl-tridecanoyl, iso-C14) in the cytosol. isotetradecanoyl-CDPdiacylglycerol-serine O-phosphatidyltransferase (EC 2.7.8.8), encoded by ECMP02155211_RS16665.
- proton + Phosphatidylserine (12-methyl-tridecanoyl, iso-C14) -> Carbon dioxide + Phosphatidylethanolamine (12-methyl-tridecanoyl, iso-C14) in the cytosol. isotetradecanoyl-phosphatidylserine decarboxylase (EC 4.1.1.65), encoded by ECMP02155211_RS24425.
- Glycerol 3-phosphate + proton + fa3coa,Iso-C15:0 CoA Isopentadecanoyl-CoA -> 1-isopentadecanoyl-sn-glycerol 3-phosphate (13-methyl-tetradecanoyl, iso-C15) + Coenzyme A in the cytosol. isopentadecanoyl-glycerol-3-phosphate O-acyltransferase (EC 2.3.1.15), encoded by (ECMP02155211_RS23785 or WP_001272796.1) or (ECMP02155211_RS08065 and ECMP02155211_RS19055).
- 1-isopentadecanoyl-sn-glycerol 3-phosphate (13-methyl-tetradecanoyl, iso-C15) + fa3coa,Iso-C15:0 CoA Isopentadecanoyl-CoA -> Coenzyme A + proton + 1,2-diisopentadecanoyl-sn-glycerol 3-phosphate (13-methyl-tetradecanoyl, iso-C15) in the cytosol. isopentadecanoyl-1-acylglycerol-3-phosphate O-acyltransferase (EC 2.3.1.51), encoded by ECMP02155211_RS18770 or WP_000965712.1.
- CTP + proton + 1,2-diisopentadecanoyl-sn-glycerol 3-phosphate (13-methyl-tetradecanoyl, iso-C15) -> CDP-1,2-diisopentadecanoylglycerol (13-methyl-tetradecanoyl, iso-C15) + Diphosphate in the cytosol. isopentadecanoyl-phosphatidate cytidylyltransferase (EC 2.7.7.41), encoded by WP_000922446.1 or ECMP02155211_RS09865 or ECMP02155211_RS03110.
- CDP-1,2-diisopentadecanoylglycerol (13-methyl-tetradecanoyl, iso-C15) + Glycerol 3-phosphate -> CMP + proton + Phosphatidylglycerophosphate (13-methyltetradecanoyl, iso-C15) in the cytosol. isopentadecanoyl-CDPdiacylglycerolsn-glycerol-3-phosphate 3-phosphatidyltransferase (EC 2.7.8.5), encoded by WP_001160187.1 or ECMP02155211_RS13180 or ECMP02155211_RS09860.
- Water + Phosphatidylglycerophosphate (13-methyltetradecanoyl, iso-C15) -> Phosphatidylglycerol (13-methyltetradecanoyl, iso-C15) + hydrogenphosphate in the cytosol. isopentadecanoyl-Phosphatidylglycerophosphate phosphohydrolase (EC 3.1.3.27), encoded by (WP_000154044.1 or ECMP02155211_RS04210) or (WP_001256538.1 or ECMP02155211_RS09350).
- CDP-1,2-diisopentadecanoylglycerol (13-methyl-tetradecanoyl, iso-C15) + L-serine -> CMP + proton + Phosphatidylserine (13-methyl-tetradecanoyl, iso-C15) in the cytosol. isopentadecanoyl-CDPdiacylglycerol-serine O-phosphatidyltransferase (EC 2.7.8.8), encoded by ECMP02155211_RS16665.
- proton + Phosphatidylserine (13-methyl-tetradecanoyl, iso-C15) -> Carbon dioxide + Phosphatidylethanolamine (13-methyl-tetradecanoyl, iso-C15) in the cytosol. isopentadecanoyl-phosphatidylserine decarboxylase (EC 4.1.1.65), encoded by ECMP02155211_RS24425.
- Glycerol 3-phosphate + proton + fa6coa,Iso-C16:0 CoA Isohexadecanoyl-CoA -> 1-isohexadecanoyl-sn-glycerol 3-phosphate (14-methyl-pentadecanoyl, iso-C16) + Coenzyme A in the cytosol. isohexadecanoyl-glycerol-3-phosphate O-acyltransferase (EC 2.3.1.15), encoded by (WP_001272796.1 or ECMP02155211_RS23785) or (ECMP02155211_RS08065 and ECMP02155211_RS19055).
- 1-isohexadecanoyl-sn-glycerol 3-phosphate (14-methyl-pentadecanoyl, iso-C16) + fa6coa,Iso-C16:0 CoA Isohexadecanoyl-CoA -> Coenzyme A + proton + 1,2-diisohexadecanoyl-sn-glycerol 3-phosphate (14-methyl-pentadecanoyl, iso-C16) in the cytosol. isohexadecanoyl-1-acylglycerol-3-phosphate O-acyltransferase (EC 2.3.1.51), encoded by WP_000965712.1 or ECMP02155211_RS18770.
- CTP + proton + 1,2-diisohexadecanoyl-sn-glycerol 3-phosphate (14-methyl-pentadecanoyl, iso-C16) -> CDP-1,2-diisohexadecanoylglycerol (14-methyl-pentadecanoyl, iso-C16) + Diphosphate in the cytosol. isohexadecanoyl-phosphatidate cytidylyltransferase (EC 2.7.7.41), encoded by WP_000922446.1 or ECMP02155211_RS09865 or ECMP02155211_RS03110.
- CDP-1,2-diisohexadecanoylglycerol (14-methyl-pentadecanoyl, iso-C16) + Glycerol 3-phosphate -> CMP + proton + Phosphatidylglycerophosphate (14-methylpentadecanoyl, iso-C16) in the cytosol. isohexadecanoyl-CDPdiacylglycerolsn-glycerol-3-phosphate 3-phosphatidyltransferase (EC 2.7.8.5), encoded by ECMP02155211_RS09860 or ECMP02155211_RS13180 or WP_001160187.1.
- Water + Phosphatidylglycerophosphate (14-methylpentadecanoyl, iso-C16) -> Phosphatidylglycerol (14-methylpentadecanoyl, iso-C16) + hydrogenphosphate in the cytosol. isohexadecanoyl-Phosphatidylglycerophosphate phosphohydrolase (EC 3.1.3.27), encoded by (WP_000154044.1 or ECMP02155211_RS04210) or (WP_001256538.1 or ECMP02155211_RS09350).
- CDP-1,2-diisohexadecanoylglycerol (14-methyl-pentadecanoyl, iso-C16) + L-serine -> CMP + proton + Phosphatidylserine (14-methyl-pentadecanoyl, iso-C16) in the cytosol. isohexadecanoyl-CDPdiacylglycerol-serine O-phosphatidyltransferase (EC 2.7.8.8), encoded by ECMP02155211_RS16665.
- proton + Phosphatidylserine (14-methyl-pentadecanoyl, iso-C16) -> Carbon dioxide + Phosphatidylethanolamine (14-methyl-pentadecanoyl, iso-C16) in the cytosol. isohexadecanoyl-phosphatidylserine decarboxylase (EC 4.1.1.65), encoded by ECMP02155211_RS24425.
- Glycerol 3-phosphate + fa11coa, Iso-C17:0 CoA Isoheptadecanoyl-CoA -> 1-isoheptadecanoyl-sn-glycerol 3-phosphate (15-methyl-hexadecanoyl, iso-C17) + Coenzyme A in the cytosol. isoheptadecanoyl-glycerol-3-phosphate O-acyltransferase (EC 2.3.1.15), encoded by (WP_001272796.1 or ECMP02155211_RS23785) or (ECMP02155211_RS08065 and ECMP02155211_RS19055).
- 1-isoheptadecanoyl-sn-glycerol 3-phosphate (15-methyl-hexadecanoyl, iso-C17) + fa11coa, Iso-C17:0 CoA Isoheptadecanoyl-CoA -> Coenzyme A + 1,2-diisoheptadecanoyl-sn-glycerol 3-phosphate (15-methyl-hexadecanoyl, iso-C17) in the cytosol. isoheptadecanoyl-1-acylglycerol-3-phosphate O-acyltransferase (EC 2.3.1.51), encoded by ECMP02155211_RS18770 or WP_000965712.1.
- CTP + proton + 1,2-diisoheptadecanoyl-sn-glycerol 3-phosphate (15-methyl-hexadecanoyl, iso-C17) -> CDP-1,2-diisoheptadecanoylglycerol (15-methyl-hexadecanoyl, iso-C17) + Diphosphate in the cytosol. isoheptadecanoyl-phosphatidate cytidylyltransferase (EC 2.7.7.41), encoded by WP_000922446.1 or ECMP02155211_RS03110 or ECMP02155211_RS09865.
- CDP-1,2-diisoheptadecanoylglycerol (15-methyl-hexadecanoyl, iso-C17) + Glycerol 3-phosphate -> CMP + proton + Phosphatidylglycerophosphate (15-methyl-hexadecanoyl, iso-C17) in the cytosol. isoheptadecanoyl-CDPdiacylglycerolsn-glycerol-3-phosphate 3-phosphatidyltransferase (EC 2.7.8.5), encoded by WP_001160187.1 or ECMP02155211_RS13180 or ECMP02155211_RS09860.
- Water + Phosphatidylglycerophosphate (15-methyl-hexadecanoyl, iso-C17) -> Phosphatidylglycerol (15-methyl-hexadecanoyl, iso-C17) + hydrogenphosphate in the cytosol. isoheptadecanoyl-Phosphatidylglycerophosphate phosphohydrolase (EC 3.1.3.27), encoded by (ECMP02155211_RS04210 or WP_000154044.1) or (WP_001256538.1 or ECMP02155211_RS09350).
- CDP-1,2-diisoheptadecanoylglycerol (15-methyl-hexadecanoyl, iso-C17) + L-serine -> CMP + proton + Phosphatidylserine (15-methyl-hexadecanoyl, iso-C17) in the cytosol. isoheptadecanoyl-CDPdiacylglycerol-serine O-phosphatidyltransferase (EC 2.7.8.8), encoded by ECMP02155211_RS16665.
- proton + Phosphatidylserine (15-methyl-hexadecanoyl, iso-C17) -> Carbon dioxide + Phosphatidylethanolamine (15-methyl-hexadecanoyl, iso-C17) in the cytosol. isoheptadecanoyl-phosphatidylserine decarboxylase (EC 4.1.1.65), encoded by ECMP02155211_RS24425.
- Glycerol 3-phosphate + Nicotinamide adenine dinucleotide <-> Dihydroxyacetone phosphate + proton + Nicotinamide adenine dinucleotide - reduced in the cytosol. Glycerol-3-Phosphate Dehydrogenase (NAD) (EC 1.1.1.94), encoded by ECMP02155211_RS21795 or ECMP02155211_RS21795.
- Dihydroxyacetone phosphate + Water -> glycerone + hydrogenphosphate in the cytosol. Alkaline Phosphatase (EC 3.1.3.1), encoded by (WP_001356231.1 or ECMP02155211_RS04030) or WP_000114234.1.
- Acyl coenzyme A + Dihydroxyacetone phosphate <-> 1-acylglycerone 3-phosphate(2-) + Coenzyme A + proton in the cytosol. Acyl-CoA:glycerone-phosphate O-acyltransferase, encoded by ECMP02155211_RS23565 or WP_001122789.1.
- Glycerol 3-phosphate + Nicotinamide adenine dinucleotide phosphate -> Dihydroxyacetone phosphate + proton + Nicotinamide adenine dinucleotide phosphate - reduced in the cytosol. glycerol-3-phosphate dehydrogenase (NADP) (EC 1.1.1.94), encoded by ECMP02155211_RS21795 or ECMP02155211_RS21795.
- Glycerol 3-phosphate + Ubiquinone-8 -> Dihydroxyacetone phosphate + Ubiquinol-8 in the cytosol. glycerol-3-phosphate dehydrogenase (ubiquinone-8) (EC 1.1.99.5), encoded by WP_000448153.1.
- Glycerol 3-phosphate + Menaquinone 8 -> Dihydroxyacetone phosphate + Menaquinol 8 in the cytosol. glycerol-3-phosphate dehydrogenase (menaquinone-8) (EC 1.1.99.5), encoded by ECMP02155211_RS20755 or ((ECMP02155211_RS14935 or WP_001209908.1) and (ECMP02155211_RS14930 or WP_000857251.1)).
- 2-Demethylmenaquinone 8 + Glycerol 3-phosphate -> 2-Demethylmenaquinol 8 + Dihydroxyacetone phosphate in the cytosol. glycerol-3-phosphate dehydrogenase (demethylmenaquinone-8) (EC 1.1.99.5), encoded by ECMP02155211_RS20755 or ((ECMP02155211_RS14935 or WP_001209908.1) and (WP_000857251.1 or ECMP02155211_RS14930)).
- Flavin adenine dinucleotide oxidized + Glycerol 3-phosphate -> Dihydroxyacetone phosphate + Flavin adenine dinucleotide reduced in the cytosol. glycerol 3 phosphate dehydrogenase FAD irreversible, encoded by (WP_001209908.1 or ECMP02155211_RS14935) or ECMP02155211_RS20755 or (WP_000857251.1 or ECMP02155211_RS14930) or WP_000448153.1.
- CDP-1,2-ditetradecanoylglycerol + L-serine -> CMP + proton + phosphatidylserine (ditetradecanoyl, n-C14:0) in the cytosol. Phosphatidylserine syntase (n-C14:0) (EC 2.7.8.8), encoded by ECMP02155211_RS16665.
- proton + phosphatidylserine (ditetradecanoyl, n-C14:0) -> Carbon dioxide + phosphatidylethanolamine (ditetradecanoyl, n-C14:0) in the cytosol. Phosphatidylserine decarboxylase (n-C14:0) (EC 4.1.1.65), encoded by ECMP02155211_RS24425.
- N-Acyl-L-amino acid + Water <-> R total + proton + L-2-Amino acid in the cytosol. N-Acyl-L-amino-acid amidohydrolase, encoded by WP_001277801.1.
- ATP + Coenzyme A + Pimelate -> AMP + Pimeloyl-CoA + Diphosphate in the cytosol. 6-carboxyhexanoate-CoA ligase (EC 6.2.1.14), no gene assigned.
- 1,2-Diacyl-sn-glycerol (didodecanoyl, n-C12:0) + ATP -> ADP + proton + 1,2-didodecanoyl-sn-glycerol 3-phosphate in the cytosol. diacylglycerol kinase (n-C12:0) (EC 2.7.1.107), encoded by ECMP02155211_RS23790 or WP_000002907.1.
- 1,2-Diacyl-sn-glycerol (ditetradecanoyl, n-C14:0) + ATP -> ADP + proton + 1,2-ditetradecanoyl-sn-glycerol 3-phosphate in the cytosol. diacylglycerol kinase (n-C14:0) (EC 2.7.1.107), encoded by ECMP02155211_RS23790 or WP_000002907.1.
- 1,2-Diacyl-sn-glycerol (ditetradec-7-enoyl, n-C14:1) + ATP -> ADP + proton + 1,2-ditetradec-7-enoyl-sn-glycerol 3-phosphate in the cytosol. diacylglycerol kinase (n-C14:1) (EC 2.7.1.107), encoded by ECMP02155211_RS23790 or WP_000002907.1.
- 1,2-Diacyl-sn-glycerol (dihexadecanoyl, n-C16:0) + ATP -> ADP + proton + 1,2-dihexadecanoyl-sn-glycerol 3-phosphate in the cytosol. diacylglycerol kinase (n-C16:0) (EC 2.7.1.107), encoded by ECMP02155211_RS23790 or WP_000002907.1.
- 1,2-Diacyl-sn-glycerol (dihexadec-9-enoyl, n-C16:1) + ATP -> ADP + proton + 1,2-dihexadec-9-enoyl-sn-glycerol 3-phosphate in the cytosol. diacylglycerol kinase (n-C16:1) (EC 2.7.1.107), encoded by ECMP02155211_RS23790 or WP_000002907.1.
- 1,2-Diacyl-sn-glycerol (dioctadecanoyl, n-C18:0) + ATP -> ADP + proton + 1,2-dioctadecanoyl-sn-glycerol 3-phosphate in the cytosol. diacylglycerol kinase (n-C18:0) (EC 2.7.1.107), encoded by WP_000002907.1 or ECMP02155211_RS23790.
- 1,2-Diacyl-sn-glycerol (dioctadec-11-enoyl, n-C18:1) + ATP -> ADP + proton + 1,2-dioctadec-11-enoyl-sn-glycerol 3-phosphate in the cytosol. diacylglycerol kinase (n-C18:1) (EC 2.7.1.107), encoded by ECMP02155211_RS23790 or WP_000002907.1.
- (2-Aminoethyl)phosphonate + CTP + proton -> CMP-2-aminoethylphosphonate + Diphosphate in the cytosol. Ethanolamine-Phosphate Cytidylyltransferase (EC 2.7.7.14), encoded by ECMP02155211_RS05185.
- sn-Glycero-3-phosphocholine + Water -> Choline + Glycerol 3-phosphate + proton in the cytosol. Glycerophosphodiester Phosphodiesterase (Glycerophosphocholine) (EC 3.1.4.2, 3.1.4.46), encoded by (ECMP02155211_RS20875 or WP_000768974.1 or WP_000073592.1) or ECMP02155211_RS14920.
- Choline + Nicotinamide adenine dinucleotide phosphate <-> betaine aldehyde + proton + Nicotinamide adenine dinucleotide phosphate - reduced in the cytosol. Choline dehydrogenase (NADP), encoded by ECMP02155211_RS10245 or ECMP02155211_RS25040 or ECMP02155211_RS08975 or WP_000855625.1 or ECMP02155211_RS03750 or WP_000737352.1 or ECMP02155211_RS21680.
- cholesterol + Phosphatidylcholine -> lysophosphatidylcholine + cholesterol ester in the cytosol. Phosphatidylcholine:Sterol O-Acyltransferase (EC 2.3.1.43), encoded by WP_000524972.1 or ECMP02155211_RS06110 or WP_000118826.1.
- 2-Acyl-Sn-Glycero-3-Phosphocholine <-> lysophosphatidylcholine in the cytosol. Lysolecithin 2,3-acylmutase, encoded by ECMP02155211_RS19650 or WP_000071134.1.
- 1,2-Dianteisoheptadecanoyl-sn-glycerol + ATP -> ADP + proton + 1,2-dianteisoheptadecanoyl-sn-glycerol 3-phosphate (14-methyl-hexadecanoyl, anteiso-C17) in the cytosol. anteisoheptadecanoyl-Diacylglycerol kinase (EC 2.7.1.107), encoded by ECMP02155211_RS23790 or WP_000002907.1.
- 1,2-Dianteisopentadecanoyl-sn-glycerol + ATP -> ADP + proton + 1,2-dianteisopentadecanoyl-sn-glycerol 3-phosphate (12-methyl-tetradecanoyl, anteiso-C15) in the cytosol. anteisopentadecanoyl-Diacylglycerol kinase (EC 2.7.1.107), encoded by WP_000002907.1 or ECMP02155211_RS23790.
- 1,2-Diisoheptadecanoyl-sn-glycerol + ATP -> ADP + proton + 1,2-diisoheptadecanoyl-sn-glycerol 3-phosphate (15-methyl-hexadecanoyl, iso-C17) in the cytosol. isoheptadecanoyl-Diacylglycerol kinase (EC 2.7.1.107), encoded by ECMP02155211_RS23790 or WP_000002907.1.
- 1,2-Diisohexadecanoyl-sn-glycerol + ATP -> ADP + proton + 1,2-diisohexadecanoyl-sn-glycerol 3-phosphate (14-methyl-pentadecanoyl, iso-C16) in the cytosol. isohexadecanoyl-Diacylglycerol kinase (EC 2.7.1.107), encoded by WP_000002907.1 or ECMP02155211_RS23790.
- 1,2-Diisopentadecanoyl-sn-glycerol + ATP -> ADP + proton + 1,2-diisopentadecanoyl-sn-glycerol 3-phosphate (13-methyl-tetradecanoyl, iso-C15) in the cytosol. isopentadecanoyl-Diacylglycerol kinase (EC 2.7.1.107), encoded by ECMP02155211_RS23790 or WP_000002907.1.
- 1,2-Diisotetradecanoyl-sn-glycerol + ATP -> ADP + proton + 1,2-diisotetradecanoyl-sn-glycerol 3-phosphate (12-methyl-tridecanoyl, iso-C14) in the cytosol. isotetradecanoyl-Diacylglycerol kinase (EC 2.7.1.107), encoded by ECMP02155211_RS23790 or WP_000002907.1.
- 1-Acyl-sn-glycero-3-phosphoethanolamine (n-C12:0) + Water -> laurate + sn-Glycero-3-phosphoethanolamine + proton in the cytosol. Lysophospholipase L1 (2-acylglycerophosphoethanolamine, n-C12:0) (EC 3.1.1.5), encoded by WP_000487654.1 or ECMP02155211_RS11930.
- sn-Glycero-3-phosphoethanolamine + Water -> Ethanolamine + Glycerol 3-phosphate + proton in the cytosol. Glycerophosphodiester phosphodiesterase (Glycerophosphoethanolamine) (EC 3.1.4.46), encoded by (ECMP02155211_RS20875 or WP_000073592.1 or WP_000768974.1) or ECMP02155211_RS14920.
- 1-Acyl-sn-glycero-3-phosphoethanolamine (n-C14:0) + Water -> sn-Glycero-3-phosphoethanolamine + proton + tetradecanoate (n-C14:0) in the cytosol. Lysophospholipase L1 (2-acylglycerophosphoethanolamine, n-C14:0) (EC 3.1.1.5), encoded by ECMP02155211_RS11930 or WP_000487654.1.
- 1-Acyl-sn-glycero-3-phosphoethanolamine (n-C14:1) + Water -> sn-Glycero-3-phosphoethanolamine + proton + tetradecenoate (n-C14:1) in the cytosol. Lysophospholipase L1 (2-acylglycerophosphoethanolamine, n-C14:1) (EC 3.1.1.5), encoded by WP_000487654.1 or ECMP02155211_RS11930.
- 1-Acyl-sn-glycero-3-phosphoethanolamine (n-C16:0) + Water -> sn-Glycero-3-phosphoethanolamine + proton + Hexadecanoate (n-C16:0) in the cytosol. Lysophospholipase L1 (2-acylglycerophosphoethanolamine, n-C16:0) (EC 3.1.1.5), encoded by WP_000487654.1 or ECMP02155211_RS11930.
- 1-Acyl-sn-glycero-3-phosphoethanolamine (n-C16:1) + Water -> sn-Glycero-3-phosphoethanolamine + proton + Hexadecenoate (n-C16:1) in the cytosol. Lysophospholipase L1 (2-acylglycerophosphoethanolamine, n-C16:1) (EC 3.1.1.5), encoded by WP_000487654.1 or ECMP02155211_RS11930.
- 1-Acyl-sn-glycero-3-phosphoethanolamine (n-C18:0) + Water -> sn-Glycero-3-phosphoethanolamine + proton + octadecanoate (n-C18:0) in the cytosol. Lysophospholipase L1 (2-acylglycerophosphoethanolamine, n-C18:0) (EC 3.1.1.5), encoded by WP_000487654.1 or ECMP02155211_RS11930.
- 1-Acyl-sn-glycero-3-phosphoethanolamine (n-C18:1) + Water -> sn-Glycero-3-phosphoethanolamine + proton + octadecenoate (n-C18:1) in the cytosol. Lysophospholipase L1 (2-acylglycerophosphoethanolamine, n-C18:1) (EC 3.1.1.5), encoded by ECMP02155211_RS11930 or WP_000487654.1.
- 1-Acyl-sn-glycero-3-phosphoglycerol (n-C12:0) + Water -> laurate + Glycerophosphoglycerol + proton in the cytosol. Lysophospholipase L1 (2-acylglycerophosphoglycerol, n-C12:0) (EC 3.1.1.5), encoded by WP_000487654.1 or ECMP02155211_RS11930.
- Glycerophosphoglycerol + Water -> Glycerol 3-phosphate + Glycerol + proton in the cytosol. Glycerophosphodiester phosphodiesterase (Glycerophosphoglycerol) (EC 3.1.4.46), encoded by (WP_000768974.1 or WP_000073592.1 or ECMP02155211_RS20875) or ECMP02155211_RS14920.
- 1-Acyl-sn-glycero-3-phosphoglycerol (n-C14:0) + Water -> Glycerophosphoglycerol + proton + tetradecanoate (n-C14:0) in the cytosol. Lysophospholipase L1 (2-acylglycerophosphoglycerol, n-C14:0) (EC 3.1.1.5), encoded by WP_000487654.1 or ECMP02155211_RS11930.
- 1-Acyl-sn-glycero-3-phosphoglycerol (n-C14:1) + Water -> Glycerophosphoglycerol + proton + tetradecenoate (n-C14:1) in the cytosol. Lysophospholipase L1 (2-acylglycerophosphoglycerol, n-C14:1) (EC 3.1.1.5), encoded by WP_000487654.1 or ECMP02155211_RS11930.
- 1-Acyl-sn-glycero-3-phosphoglycerol (n-C16:0) + Water -> Glycerophosphoglycerol + proton + Hexadecanoate (n-C16:0) in the cytosol. Lysophospholipase L1 (2-acylglycerophosphoglycerol, n-C16:0) (EC 3.1.1.5), encoded by ECMP02155211_RS11930 or WP_000487654.1.
- 1-Acyl-sn-glycero-3-phosphoglycerol (n-C16:1) + Water -> Glycerophosphoglycerol + proton + Hexadecenoate (n-C16:1) in the cytosol. Lysophospholipase L1 (2-acylglycerophosphoglycerol, n-C16:1) (EC 3.1.1.5), encoded by WP_000487654.1 or ECMP02155211_RS11930.
- 1-Acyl-sn-glycero-3-phosphoglycerol (n-C18:0) + Water -> Glycerophosphoglycerol + proton + octadecanoate (n-C18:0) in the cytosol. Lysophospholipase L1 (2-acylglycerophosphoglycerol, n-C18:0) (EC 3.1.1.5), encoded by ECMP02155211_RS11930 or WP_000487654.1.
- 1-Acyl-sn-glycero-3-phosphoglycerol (n-C18:1) + Water -> Glycerophosphoglycerol + proton + octadecenoate (n-C18:1) in the cytosol. Lysophospholipase L1 (2-acylglycerophosphoglycerol, n-C18:1) (EC 3.1.1.5), encoded by ECMP02155211_RS11930 or WP_000487654.1.
- 2-dodecanoyl-sn-glycerol 3-phosphate + Water -> laurate + Glycerol 3-phosphate + 2 proton in the cytosol. Lysophospholipase L2 (2-acylglycerophosphotidate, n-C12:0) (EC 3.1.1.5), encoded by WP_000487654.1 or ECMP02155211_RS11930.
- 2-tetradecanoyl-sn-glycerol 3-phosphate + Water -> Glycerol 3-phosphate + 2 proton + tetradecanoate (n-C14:0) in the cytosol. Lysophospholipase L2 (2-acylglycerophosphotidate, n-C14:0) (EC 3.1.1.5), encoded by ECMP02155211_RS11930 or WP_000487654.1.
- 2-tetradec-7-enoyl-sn-glycerol 3-phosphate + Water -> Glycerol 3-phosphate + 2 proton + tetradecenoate (n-C14:1) in the cytosol. Lysophospholipase L2 (2-acylglycerophosphotidate, n-C14:1) (EC 3.1.1.5), encoded by ECMP02155211_RS11930 or WP_000487654.1.
- 2-hexadecanoyl-sn-glycerol 3-phosphate + Water -> Glycerol 3-phosphate + 2 proton + Hexadecanoate (n-C16:0) in the cytosol. Lysophospholipase L2 (2-acylglycerophosphotidate, n-C16:0) (EC 3.1.1.5), encoded by ECMP02155211_RS11930 or WP_000487654.1.
- 2-hexadec-9-enoyl-sn-glycerol 3-phosphate + Water -> Glycerol 3-phosphate + 2 proton + Hexadecenoate (n-C16:1) in the cytosol. Lysophospholipase L2 (2-acylglycerophosphotidate, n-C16:1) (EC 3.1.1.5), encoded by WP_000487654.1 or ECMP02155211_RS11930.
- 2-octadecanoyl-sn-glycerol 3-phosphate + Water -> Glycerol 3-phosphate + 2 proton + octadecanoate (n-C18:0) in the cytosol. Lysophospholipase L2 (2-acylglycerophosphotidate, n-C18:0) (EC 3.1.1.5), encoded by WP_000487654.1 or ECMP02155211_RS11930.
- 2-octadec-11-enoyl-sn-glycerol 3-phosphate + Water -> Glycerol 3-phosphate + 2 proton + octadecenoate (n-C18:1) in the cytosol. Lysophospholipase L2 (2-acylglycerophosphotidate, n-C18:1) (EC 3.1.1.5), encoded by WP_000487654.1 or ECMP02155211_RS11930.
- 2-Acyl-sn-glycero-3-phosphoethanolamine (n-C12:0) + Water -> laurate + sn-Glycero-3-phosphoethanolamine + proton in the cytosol. Lysophospholipase L2 (2-acylglycerophosphoethanolamine, n-C12:0) (EC 3.1.1.5), encoded by WP_000487654.1 or ECMP02155211_RS11930.
- 2-Acyl-sn-glycero-3-phosphoethanolamine (n-C14:0) + Water -> sn-Glycero-3-phosphoethanolamine + proton + tetradecanoate (n-C14:0) in the cytosol. Lysophospholipase L2 (2-acylglycerophosphoethanolamine, n-C14:0) (EC 3.1.1.5), encoded by WP_000487654.1 or ECMP02155211_RS11930.
- 2-Acyl-sn-glycero-3-phosphoethanolamine (n-C14:1) + Water -> sn-Glycero-3-phosphoethanolamine + proton + tetradecenoate (n-C14:1) in the cytosol. Lysophospholipase L2 (2-acylglycerophosphoethanolamine, n-C14:1) (EC 3.1.1.5), encoded by WP_000487654.1 or ECMP02155211_RS11930.
- 2-Acyl-sn-glycero-3-phosphoethanolamine (n-C16:0) + Water -> sn-Glycero-3-phosphoethanolamine + proton + Hexadecanoate (n-C16:0) in the cytosol. Lysophospholipase L2 (2-acylglycerophosphoethanolamine, n-C16:0) (EC 3.1.1.5), encoded by ECMP02155211_RS11930 or WP_000487654.1.
- 2-Acyl-sn-glycero-3-phosphoethanolamine (n-C16:1) + Water -> sn-Glycero-3-phosphoethanolamine + proton + Hexadecenoate (n-C16:1) in the cytosol. Lysophospholipase L2 (2-acylglycerophosphoethanolamine, n-C16:1) (EC 3.1.1.5), encoded by WP_000487654.1 or ECMP02155211_RS11930.
- 2-Acyl-sn-glycero-3-phosphoethanolamine (n-C18:0) + Water -> sn-Glycero-3-phosphoethanolamine + proton + octadecanoate (n-C18:0) in the cytosol. Lysophospholipase L2 (2-acylglycerophosphoethanolamine, n-C18:0) (EC 3.1.1.5), encoded by ECMP02155211_RS11930 or WP_000487654.1.
- 2-Acyl-sn-glycero-3-phosphoethanolamine (n-C18:1) + Water -> sn-Glycero-3-phosphoethanolamine + proton + octadecenoate (n-C18:1) in the cytosol. Lysophospholipase L2 (2-acylglycerophosphoethanolamine, n-C18:1) (EC 3.1.1.5), encoded by WP_000487654.1 or ECMP02155211_RS11930.
- 2-Acyl-sn-glycero-3-phosphoglycerol (n-C12:0) + Water -> laurate + Glycerophosphoglycerol + proton in the cytosol. Lysophospholipase L2 (2-acylglycerophosphoglycerol, n-C12:0) (EC 3.1.1.5), encoded by ECMP02155211_RS11930 or WP_000487654.1.
- 2-Acyl-sn-glycero-3-phosphoglycerol (n-C14:0) + Water -> Glycerophosphoglycerol + proton + tetradecanoate (n-C14:0) in the cytosol. Lysophospholipase L2 (2-acylglycerophosphoglycerol, n-C14:0) (EC 3.1.1.5), encoded by WP_000487654.1 or ECMP02155211_RS11930.
- 2-Acyl-sn-glycero-3-phosphoglycerol (n-C14:1) + Water -> Glycerophosphoglycerol + proton + tetradecenoate (n-C14:1) in the cytosol. Lysophospholipase L2 (2-acylglycerophosphoglycerol, n-C14:1) (EC 3.1.1.5), encoded by ECMP02155211_RS11930 or WP_000487654.1.
- 2-Acyl-sn-glycero-3-phosphoglycerol (n-C16:0) + Water -> Glycerophosphoglycerol + proton + Hexadecanoate (n-C16:0) in the cytosol. Lysophospholipase L2 (2-acylglycerophosphoglycerol, n-C16:0) (EC 3.1.1.5), encoded by ECMP02155211_RS11930 or WP_000487654.1.
- 2-Acyl-sn-glycero-3-phosphoglycerol (n-C16:1) + Water -> Glycerophosphoglycerol + proton + Hexadecenoate (n-C16:1) in the cytosol. Lysophospholipase L2 (2-acylglycerophosphoglycerol, n-C16:1) (EC 3.1.1.5), encoded by ECMP02155211_RS11930 or WP_000487654.1.
- 2-Acyl-sn-glycero-3-phosphoglycerol (n-C18:0) + Water -> Glycerophosphoglycerol + proton + octadecanoate (n-C18:0) in the cytosol. Lysophospholipase L2 (2-acylglycerophosphoglycerol, n-C18:0) (EC 3.1.1.5), encoded by WP_000487654.1 or ECMP02155211_RS11930.
- 2-Acyl-sn-glycero-3-phosphoglycerol (n-C18:1) + Water -> Glycerophosphoglycerol + proton + octadecenoate (n-C18:1) in the cytosol. Lysophospholipase L2 (2-acylglycerophosphoglycerol, n-C18:1) (EC 3.1.1.5), encoded by WP_000487654.1 or ECMP02155211_RS11930.
- Water + Serine phosphoethanolamine <-> O-phosphonatoethanaminium(1-) + proton + L-serine in the cytosol. Serine-phosphoethanolamine ethanolaminephosphohydrolase, encoded by ECMP02155211_RS25165 or ECMP02155211_RS18910.
- CTP + O-phosphonatoethanaminium(1-) + proton -> CDP-ethanolamine(1-) + Diphosphate in the cytosol. Phosphoethanolamine Cytidyltransferase (EC 2.7.7.14), encoded by ECMP02155211_RS05185.
- 1-alkyl 2-acylglycerol + CDP-ethanolamine(1-) + proton -> 1-alkyl 2-acylglycerol 3-phosphoethanolamine + CMP + Water in the cytosol. Alkyl Acylglycerol Phosphoethanolamine Transferase, encoded by ECMP02155211_RS02645 or WP_000964131.1.
- S-Adenosyl-L-methionine + O-phosphonatoethanaminium(1-) <-> N-methylethanolaminium phosphate(1-) + S-Adenosyl-L-homocysteine + proton in the cytosol. S-Adenosyl-L-Methionine:Ethanolamine-Phosphate N-Methyltransferase (EC 2.1.1.103), encoded by WP_000139062.1.
- N-methylethanolaminium phosphate(1-) + CTP + proton <-> CDP-N-methylethanolamine + Diphosphate in the cytosol. CTP:N-methylethanolamine-phosphate cytidylyltransferase, encoded by ECMP02155211_RS17305 or WP_000246138.1.

Subsystem: Glycerophospholipid metabolism